28129.60 (emmamglass/PATHGENN): Porphyrin and chlorophyll metabolism
Organism: Prevotella denticola
13 reactions and 13 genes.
The model file names no subsystems; reactions are grouped by the subsystem or pathway that their identifiers have in BiGG, VMH, KEGG or MetaCyc, so a group may be only a fragment of its pathway.
Identifiers like pdn:HMPREF9137_0433 are KEGG genes, often of other species, which seem to stand in for this genome's matching genes.

reaction | equation | compartment | EC | gene rule | PMID
Hydroxymethylbilane hydro-lyase(cyclizing) | Hydroxymethylbilane <=> UroporphyrinogenIII + H2O | cytosol | 4.2.1.75 | pdn:HMPREF9137_0433 or ial:IALB_0540 | -
Coproporphyrinogen-Iii:S-Adenosyl-L-Methionine Oxidoreductase(Decarboxylating) | 2 S-Adenosyl-L-methionine + CoproporphyrinogenIII <=> 2 L-Methionine + ProtoporphyrinogenIX + 2 5'-Deoxyadenosine + 2 CO2 | cytosol | 1.3.98.3, 1.3.99.22 | csr:Cspa_c34350 or dys:G7050_03970 | -
S-Adenosyl-L-Methionine:Cobalt-Precorrin-5B (C1)-Methyltransferase | Cobalt-precorrin 5B + S-Adenosyl-L-methionine <=> Cobalt-precorrin 6 + S-Adenosyl-homocysteine + H+ | cytosol | 2.1.1.195 | fpra:CG447_11805 or pth:PTH_0951 | -
S-Adenosyl-L-methionine:precorrin-3B C17-methyltransferase | Precorrin 3B + S-Adenosyl-L-methionine <=> Precorrin 4 + S-Adenosyl-homocysteine + 2 H+ | cytosol | 2.1.1.131 | ful:C4N20_15045 | -
precorrin-3B C17-methyltransferase | Cobalt-precorrin 3 + S-Adenosyl-L-methionine <=> Cobalt-precorrin 4 + S-Adenosyl-homocysteine + H+ | cytosol | 2.1.1.131 | ful:C4N20_15045 | -
Magnesium-protoporphyrin IX chelatase | Mg + Protoporphyrin + H2O + ATP <=> Mg-protoporphyrin IX + ADP + Phosphate + 3 H+ | cytosol | 6.6.1.1 | tid:Thein_1998 or mka:MK0192 | -
3-vinylbacteriochlorophyllide-a:ferredoxin oxidoreductase | Chlorophyllide + 2 H+ + Reducedferredoxin <=> 2-deacetyl-2-vinyl bacteriochlorophyllide a + Oxidizedferredoxin | cytosol | - | cte:CT1423 | -
3-hydroxyethylbacteriochlorophyllide-a:ferredoxin oxidoreductase | 2-devinyl-2-hydroxyethylchlorophyllide a + 2 H+ + Reducedferredoxin <=> 3-Hydroxyethylbacteriochlorophyllide a + Oxidizedferredoxin | cytosol | - | cte:CT1423 | -
CobT | Dimethylbenzimidazole + Nicotinate ribonucleotide <=> alpha-Ribazole 5'-phosphate + H+ + Niacin | cytosol | 2.4.2.21 | bpl:BURPS1106A_1037 | -
Ferroxidase, Iron Ii:Oxygen Oxidoreductase | 4 Fe2+ + O2 + 4 H+ <=> 4 fe3 + 2 H2O | cytosol | 1.16.3.1 | rdn:HMPREF0733_10957 | -
ATP:cobinamide Cobeta-adenosyltransferase | Cobinamide + ATP <=> Adenosyl cobinamide + Triphosphate | cytosol | 2.5.1.17 | pfus:ADJ77_05065 | -
ATP:cob(I)yrinic acid-a,c-diamide Cobeta-adenosyltransferase | Cob(I)yrinate diamide + ATP <=> Adenosyl cobyrinate diamide + Triphosphate | cytosol | 2.5.1.17 | pfus:ADJ77_05065 | -
Atp:Cob(I)Alamin Co-Beta-Adenosyltransferase | Cbl + ATP <=> Calomide + Triphosphate | cytosol | 2.5.1.17 | pfus:ADJ77_05065 | -

Genes: pdn:HMPREF9137_0433, ial:IALB_0540, csr:Cspa_c34350, dys:G7050_03970, fpra:CG447_11805, pth:PTH_0951, ful:C4N20_15045, tid:Thein_1998, mka:MK0192, cte:CT1423, bpl:BURPS1106A_1037, rdn:HMPREF0733_10957, pfus:ADJ77_05065